Transport in Gardnerella vaginalis
Subsystem of 2702.455 (emmamglass/bacterialvaginosis_interactions), a genome-scale metabolic model of Gardnerella vaginalis. It holds 64 reactions.
The model file names no subsystems; reactions are grouped by the subsystem or pathway that their identifiers have in BiGG, VMH, KEGG or MetaCyc, so a group may be only a fragment of its pathway.

1. Co(III) Reductase: S. oneidensis
   methymenaquinol 7 [extracellular] + 2 Co3+ [extracellular] <-> methylmenaquinone 7 [cytosol] + 2 H+ [cytosol] + 2 Co2+ [cytosol]

2. Rxnbwi-115367.Ce
   Co2+ [extracellular] + H2O [extracellular] + ATP [cytosol] <-> ADP [cytosol] + Phosphate [cytosol] + H+ [cytosol] + Co2+ [cytosol]

3. Tetrathionate Reductase
   Tetrathionate [extracellular] + methymenaquinol 7 [extracellular] <-> 2 H2S2O3 [cytosol] + methylmenaquinone 7 [cytosol]

4. Trithionate Reductase
   Trithionate [extracellular] + Ubiquinol-8 [extracellular] <-> Sulfite [cytosol] + H2S2O3 [cytosol] + Ubiquinone-8 [cytosol]

5. sulfate transport exchange via proton symport
   H+ [extracellular] + Sulfite [extracellular] <-> H+ [cytosol] + Sulfite [cytosol]

6. Fe (III) Reductase (methylmenaquinone 7: 2H per 2 e-)
   2 fe3 [extracellular] + methymenaquinol 7 [extracellular] <-> 2 Fe2+ [cytosol] + 2 H+ [cytosol] + methylmenaquinone 7 [cytosol]

7. Sulfite Reductase (methylmenaquinone)
   Sulfite [extracellular] + 3 methymenaquinol 7 [extracellular] <-> 3 H2O [cytosol] + H2S [cytosol] + 3 methylmenaquinone 7 [cytosol]

8. -
   Malonyl-CoA [extracellular] <-> Malonyl-CoA [cytosol]

9. farnesyl diphosphate transport (mitochondrial)
   Farnesyldiphosphate [extracellular] <-> Farnesyldiphosphate [cytosol]

10. Thiamine Diphosphate Transport (Plastidial Membrane)
   TPP [extracellular] <-> TPP [cytosol]

11. fatty acid peroxisomal transport via ABC system
   Tetradecenoyl-CoA [extracellular] + H2O [extracellular] + ATP [cytosol] <-> Tetradecenoyl-CoA [cytosol] + ADP [cytosol] + Phosphate [cytosol] + H+ [cytosol]

12. UDP-N-acetyl-D-glucosamine transport via diffusion (extracellular to periplasm)
   UDP-N-acetylglucosamine [extracellular] <-> UDP-N-acetylglucosamine [cytosol]

13. calcium (Ca+2) transport via diffusion (extracellular to periplasm)
   Ca2+ [extracellular] <-> Ca2+ [cytosol]

14. sulfate transport via sodium symport
   2 Na+ [extracellular] + Sulfate [extracellular] <-> 2 Na+ [cytosol] + Sulfate [cytosol]

15. D-alanyl-D-alanine (DalaDala) transport via diffusion (extracellular to periplasm)
   Ala-Ala [extracellular] <-> Ala-Ala [cytosol]

16. JM_Cre_733
   H+ [extracellular] + Citrate [extracellular] + Oxaloacetate [extracellular] <-> Oxaloacetate [cytosol] + H+ [cytosol] + Citrate [cytosol]

17. Trans-Rxnavi-26433.Ce.Brachyexp.Cpd0-1133_Cpd0-1133
   Celloheptaose [extracellular] <-> Celloheptaose [cytosol]

18. Acyl-[acyl-carrier-protein] transporter, mitochondrial
   Acetyl-ACP [extracellular] <-> Acetyl-ACP [cytosol]

19. Acyl-[acyl-carrier-protein] transporter
   hexadecanoyl-acp [extracellular] <-> hexadecanoyl-acp [cytosol]

20. Intracellular_FADH2_transport
   FADH2 [extracellular] <-> FADH2 [cytosol]

21. Fructoselysine transport via proton symport (periplasm)
   fructoselysine [extracellular] + H+ [extracellular] <-> fructoselysine [cytosol] + H+ [cytosol]

22. 5-Methyltetrahydrofolate mitochondrial transport via diffusion
   5-Methyltetrahydrofolate [extracellular] <-> 5-Methyltetrahydrofolate [cytosol]

23. panthetheine 4'-phosphate reversible mitochondrial transport
   Phosphopantetheine [extracellular] <-> Phosphopantetheine [cytosol]

24. LalaDgluMdapDala (pentapeptide) transport via diffusion (extracellular to periplasm)
   L-alanine-D-glutamate-meso-2,6-diaminoheptanedioate-D-alanine [extracellular] <-> L-alanine-D-glutamate-meso-2,6-diaminoheptanedioate-D-alanine [cytosol]

25. Dipeptide transport (ala-gln)
   L-ala-L-gln [extracellular] <-> L-ala-L-gln [cytosol]

26. all-trans-Octaprenyl diphosphate
   Farnesylfarnesylgeraniol [extracellular] <-> Farnesylfarnesylgeraniol [cytosol]

27. sphinganine 1-phosphate endoplasmic reticular transport
   Sphinganine 1-phosphate [extracellular] <-> Sphinganine 1-phosphate [cytosol]

28. Quinolinate reversible mitochondrial transport
   Quinolinate [extracellular] <-> Quinolinate [cytosol]

29. fatty acid peroxisomal transport
   tetracosanoate [extracellular] <-> tetracosanoate [cytosol]

30. 3Mop Reversible Trasport
   3MOP [extracellular] <-> 3MOP [cytosol]

31. TRANS-RXN0-480.cp
   Selenocysteine [extracellular] <-> Selenocysteine [cytosol]

32. Dipeptide transport (met-ala)
   L-met-L-ala [extracellular] <-> L-met-L-ala [cytosol]

33. Dipeptide transport (ala-leu)
   L-ala-L-leu [extracellular] <-> L-ala-L-leu [cytosol]

34. magnesium transport in/out via permease (no H+), EC 1.A.35.-.-
   Mg [extracellular] <-> Mg [cytosol]

35. 3-methyl-2-oxobutanoate transport, diffusion, mitochondrial
   3-Methyl-2-oxobutanoate [extracellular] <-> 3-Methyl-2-oxobutanoate [cytosol]

36. Transport of dethiobiotin, mitochondrial
   Dethiobiotin [extracellular] <-> Dethiobiotin [cytosol]

37. 3-Oxalomalate transport via proton symport
   3-Oxalomalate [extracellular] + 3 H+ [extracellular] <-> 3-Oxalomalate [cytosol] + 3 H+ [cytosol]

38. Dipeptide transport (ala-his)
   L-ala-L-his [extracellular] <-> L-ala-L-his [cytosol]

39. oxygen transport via diffusion (extracellular to periplasm)
   O2 [extracellular] <-> O2 [cytosol]

40. Chloride/Proton Antiport
   2 Cl- [extracellular] + H+ [extracellular] <-> H+ [cytosol] + 2 Cl- [cytosol]

41. TRANS-RXN0-479.cp
   Selenite [extracellular] + H2O [extracellular] + ATP [cytosol] <-> ADP [cytosol] + Phosphate [cytosol] + H+ [cytosol] + Selenite [cytosol]

42. L-Prolinylglycine transport via diffusion (extracellular to periplasm)
   L-Prolinylglycine [extracellular] <-> L-Prolinylglycine [cytosol]

43. manganese transport in via permease (no H+)
   Mn2+ [extracellular] <-> Mn2+ [cytosol]

44. L-Isoleucine Transport In Via Sodium Symport
   L-Isoleucine [extracellular] + Na+ [extracellular] <-> L-Isoleucine [cytosol] + Na+ [cytosol]

45. Cotransport of L-cysteine and H+
   2 H+ [extracellular] + 2 L-Cysteine [extracellular] <-> 2 H+ [cytosol] + 2 L-Cysteine [cytosol]

46. aspartate-glutamate peroxisomal shuttle
   L-Glutamate [extracellular] + L-Aspartate [extracellular] <-> L-Glutamate [cytosol] + L-Aspartate [cytosol]

47. -
   L-Glutamate [extracellular] + L-Proline [extracellular] <-> L-Glutamate [cytosol] + L-Proline [cytosol]

48. L-Valine Transport In Via Sodium Symport
   L-Valine [extracellular] + Na+ [extracellular] <-> L-Valine [cytosol] + Na+ [cytosol]

49. L-threonine transport via diffusion (extracellular to periplasm)
   L-Threonine [extracellular] <-> L-Threonine [cytosol]

50. Cotransport of L-alanine and H+
   2 L-Alanine [extracellular] + 2 H+ [extracellular] <-> 2 L-Alanine [cytosol] + 2 H+ [cytosol]

51. Trans-Rxnbwi-115362.Ce.Maizeexp.Asn_Asn
   L-Asparagine [extracellular] <-> L-Asparagine [cytosol]

52. L-Lysine Transport Out Via Proton Antiport Reversible
   L-Lysine [extracellular] + H+ [extracellular] <-> L-Lysine [cytosol] + H+ [cytosol]

53. Cotransport of L-histidine and H+
   2 H+ [extracellular] + 2 L-Histidine [extracellular] <-> 2 H+ [cytosol] + 2 L-Histidine [cytosol]

54. Cotransport of L-methionine and H+
   2 L-Methionine [extracellular] + 2 H+ [extracellular] <-> 2 L-Methionine [cytosol] + 2 H+ [cytosol]

55. D-glucose transport via PEP:Pyr PTS (periplasm)
   D-Glucose [extracellular] + Phosphoenolpyruvate [cytosol] -> Pyruvate [cytosol] + D-glucose-6-phosphate [cytosol]

56. Cotransport of L-serine and H+
   2 L-Serine [extracellular] + 2 H+ [extracellular] <-> 2 L-Serine [cytosol] + 2 H+ [cytosol]

57. Ferric Iron Updtake (Oxidizing), Plasma Membrane
   O2 [extracellular] + 4 H+ [extracellular] + 4 Fe2+ [extracellular] <-> 2 H2O [cytosol] + 4 fe3 [cytosol]

58. L-tyrosine transport via diffusion (extracellular to periplasm)
   L-Tyrosine [extracellular] <-> L-Tyrosine [cytosol]

59. Cotransport of L-phenylalanine and H+
   2 L-Phenylalanine [extracellular] + 2 H+ [extracellular] <-> 2 L-Phenylalanine [cytosol] + 2 H+ [cytosol]

60. Nitrogen exchange, diffusion
   N2 [extracellular] <-> N2 [cytosol]

61. Cotransport of L-leucine and H+
   2 H+ [extracellular] + 2 L-Leucine [extracellular] <-> 2 H+ [cytosol] + 2 L-Leucine [cytosol]

62. tryptophan uptake
   L-Tryptophan [extracellular] <-> L-Tryptophan [cytosol]

63. Cotransport of L-glycine and H+
   2 Glycine [extracellular] + 2 H+ [extracellular] <-> 2 Glycine [cytosol] + 2 H+ [cytosol]

64. sodium independent glutamine/arginine exchange
   L-Arginine [extracellular] + L-Glutamine [extracellular] <-> L-Arginine [cytosol] + L-Glutamine [cytosol]